# Selenocompound metabolism - Escherichia coli K-12 W3110
KEGG pathway ecj00450
Organism: Escherichia coli K-12 W3110 (Prokaryotes > Bacteria > Enterobacteria > Escherichia)
Projected from a reference pathway through KEGG orthologs, so not all of it need apply to this organism.
Class: Metabolism > Metabolism of other amino acids

## Reactions
- L-Selenocysteine => L-Alanine + Hydrogen selenide. L-Selenocysteine + Reduced acceptor <=> Hydrogen selenide + L-Alanine + Acceptor (R03599, EC 4.4.1.16). Catalysed by cysteine desulfurase / selenocysteine lyase: sufS (JW1670).
- Hydrogen selenide => Selenophosphoric acid. ATP + Hydrogen selenide + H2O <=> AMP + Selenophosphoric acid + Orthophosphate (R03595, EC 2.7.9.3). Catalysed by selenide, water dikinase: selD (JW1753).
- L-Seryl-tRNA(Sec) + Selenophosphoric acid => L-Selenocysteinyl-tRNA(Sec). L-Seryl-tRNA(Sec) + Selenophosphoric acid <=> L-Selenocysteinyl-tRNA(Sec) + Orthophosphate (R08219, EC 2.9.1.1). Catalysed by L-seryl-tRNA(Ser) seleniumtransferase: selA (JW3564).
- Selenate => Adenylyl selenate. ATP + Selenate <=> Diphosphate + Adenylyl selenate (R04929, EC 2.7.7.4). Catalysed by sulfate adenylyltransferase subunit 1: cysN (JW2721); sulfate adenylyltransferase subunit 2: cysD (JW2722).
- L-Selenocysteine => L-Selenocystathionine. O-Phosphorylhomoserine + L-Selenocysteine <=> L-Selenocystathionine + Orthophosphate (R04944, EC 2.5.1.48). Catalysed by cystathionine gamma-synthase: metB (JW3910).
- L-Selenocystathionine => Selenohomocysteine. L-Selenocystathionine + H2O <=> Selenohomocysteine + Ammonia + Pyruvate (R04941, EC 4.4.1.13). Catalysed by cysteine-S-conjugate beta-lyase: metC (JW2975); cysteine-S-conjugate beta-lyase: malY (JW1614).
- Selenohomocysteine => L-Selenomethionine. Selenohomocysteine + 5-Methyltetrahydropteroyltri-L-glutamate <=> L-Selenomethionine + Tetrahydropteroyltri-L-glutamate (R09365, EC 2.1.1.13, 2.1.1.14). Catalysed by 5-methyltetrahydrofolate--homocysteine methyltransferase: metH (JW3979); 5-methyltetrahydropteroyltriglutamate--homocysteine methyltransferase: metE (JW3805).
- L-Selenomethionine => Selenomethionyl-tRNA(Met). ATP + L-Selenomethionine + tRNA(Met) <=> AMP + Diphosphate + Selenomethionyl-tRNA(Met) (R04773, EC 6.1.1.10). Catalysed by methionyl-tRNA synthetase: metG (JW2101).
- L-Selenocysteine => L-Selenocystathionine. O-Succinyl-L-homoserine + L-Selenocysteine <=> L-Selenocystathionine + Succinate (R04946, EC 2.5.1.48). Catalysed by cystathionine gamma-synthase: metB.
- Selenate => Selenite. Selenite + H2O + Ferricytochrome c <=> Selenate + Ferrocytochrome c (R07229, EC 1.97.1.9). Catalysed by Tat-targeted selenate reductase subunit YnfE: ynfE (JW1579); Tat-targeted selenate reductase subunit YnfF: ynfF (JW5260); putative selenate reductase: ygfK (JW5923); putative selenate reductase molybdopterin-binding subunit: xdhD (JW2849); putative selenate reductase FAD-binding subunit: ygfM (JW2848).
- Selenite => Hydrogen selenide. Hydrogen selenide + 3 NADP+ + 3 H2O <=> Selenite + 3 NADPH + 5 H+ (R03596, EC 1.8.1.9). Catalysed by thioredoxin reductase (NADPH): trxB (JW0871).
- Methylselenic acid => Methaneselenol. 2 NADPH + 2 H+ + Methylselenic acid <=> 2 NADP+ + 2 H2O + Methaneselenol (R09372, EC 1.8.1.9). Catalysed by thioredoxin reductase (NADPH): trxB.

## Compounds on the reference map, across all species
Protein; L-Alanine; Hydrogen selenide; Dimethyl selenide; Selenophosphoric acid; L-Selenomethionine; Selenomethionyl-tRNA(Met); Selenite; Adenylyl selenate; L-Selenocysteine; Se-Methyl-L-selenocysteine; Se-Methylselenomethionine; gamma-Glutamyl-Se-methylselenocysteine; Selenate; Selenohomocysteine; L-Selenocystathionine; Methaneselenol; L-Seryl-tRNA(Sec); L-Selenocysteinyl-tRNA(Sec); O-Phosphoseryl-tRNA(Sec); Selenodiglutathione; Glutathioselenol; Trimethylselenonium; 1-Methylseleno-N-acetyl-D-galactosamine; Methylselenic acid; Methylselenopyruvate; Methylselenocysteine Se-oxide
